One subsystem of KBase model GCF_001941825.1, a genome-scale metabolic model of Massilia putida: 9 reactions and 11 genes.
The model file names no subsystems; reactions are grouped by the subsystem or pathway that their identifiers have in BiGG, VMH, KEGG or MetaCyc, so a group may be only a fragment of its pathway.

- NAD + Sorbitol 6-phosphate <=> NADH + H+ + D-fructose-6-phosphate in the cytosol. D-sorbitol-6-phosphate:NAD 2-oxidoreductase (EC 1.1.1.140), encoded by BVG12_RS01070.
- D-fructose-1-phosphate <=> Glycerone-phosphate + D-Glyceraldehyde in the cytosol. D-Fructose 1-phosphate D-glyceraldehyde-3-phosphate-lyase (EC 4.1.2.13), encoded by BVG12_RS17065.
- L-Rhamnulose 1-phosphate <=> Glycerone-phosphate + L-Lactaldehyde in the cytosol. L-Rhamnulose-1-phosphate lactaldehyde-lyase (EC 4.1.2.19), encoded by BVG12_RS06165.
- NADP + GDP-L-fucose <=> NADPH + H+ + GDP-4-dehydro-D-rhamnose in the cytosol. GDP-L-fucose:NADP+ 4-oxidoreductase (3,5-epimerizing) (EC 1.1.1.271), encoded by BVG12_RS28205.
- L-Rhamnose <=> L-Rhamnulose in the cytosol. L-Rhamnose ketol-isomerase (EC 5.3.1.14), encoded by BVG12_RS06160.
- D-mannose-6-phosphate <=> D-Mannose1-phosphate in the cytosol. D-Mannose 6-phosphate 1,6-phosphomutase (EC 5.4.2.8), encoded by BVG12_RS16000.
- GTP + D-Mannose1-phosphate <=> PPi + GDP-mannose in the cytosol. GTP:alpha-D-mannose-1-phosphate guanylyltransferase (EC 2.7.7.13), encoded by BVG12_RS28305.
- GDP-mannose => H2O + GDP-4-dehydro-D-rhamnose in the cytosol. GDP-mannose 4,6-hydro-lyase (GDP-4-dehydro-6-deoxy-D-mannose-forming) (EC 4.2.1.47), encoded by BVG12_RS28200 and BVG12_RS16930 and BVG12_RS16935.
- GDP + D-Mannose1-phosphate <=> Phosphate + GDP-mannose in the cytosol. GDP:D-mannose-1-phosphate guanylyltransferase (EC 2.7.7.22), encoded by BVG12_RS28310.

Subsystem: Fructose and mannose metabolism